One subsystem of Path2Models BMID000000142138, a genome-scale metabolic model of Francisella tularensis subsp. holarctica F92: 1 reaction and 1 gene.
The model assigns no subsystems; reactions are grouped by the KEGG pathway of their KEGG reaction, so a group may be only a fragment of its pathway. Arrows are two-way because the pipeline did not curate directions.

- H2O + dTDP-4-dehydro-6-deoxy-alpha-D-glucose <=> dTDP-alpha-D-glucose in the intracellular. dTDPglucose 4,6-hydro-lyase (EC 4.2.1.46), encoded by F92_03305.

Subsystem: Biosynthesis of vancomycin group antibiotics